Propanoate metabolism in an organism or community that the file does not name
Subsystem of PST_pao1_temp_biomass (gregmedlock/psy_recon), a genome-scale metabolic model of an organism or community that the file does not name. It holds 4 reactions and 4 genes.
The model file names no subsystems; reactions are grouped by the subsystem or pathway that their identifiers have in BiGG, VMH, KEGG or MetaCyc, so a group may be only a fragment of its pathway.

- Methylisocitrate <-> Pyruvate + Succinate in the cytosol. (2S,3R)-3-hydroxybutane-1,2,3-tricarboxylate pyruvate-lyase (succinate-forming) (EC 4.1.3.30), encoded by PSPTO_2287.
- Pyruvate + D-methylmalonyl-CoA <-> Oxaloacetate + Propionyl-CoA in the cytosol. (S)-2-Methyl-3-oxopropanoyl-CoA:pyruvate carboxyltransferase (EC 2.1.3.1), encoded by PSPTO_5040.
- Phosphate + Propionyl-CoA <-> CoA + Propionyl phosphate in the cytosol. propanoyl-CoA:phosphate propanoyltransferase (EC 2.3.1.-, 2.3.1.222, 2.3.1.8), encoded by PSPTO_1169.
- ATP + Propionate <-> ADP + Propionyl phosphate in the cytosol. ATP:propanoate phosphotransferase (EC 2.7.2.1, 2.7.2.15), encoded by PSPTO_1669.